Glycerophospholipid metabolism in Eubacterium ramulus ATCC 29099
Subsystem of AGORA2 Eubacterium ramulus ATCC 29099, a genome-scale metabolic model of Eubacterium ramulus ATCC 29099, version 2.01. It holds 149 reactions and 15 genes.

- 14-methyl-hexa-decanoyl-ACP + CoA <-> acyl carrier protein + fa12coa,Anteiso-C17:0 CoA Anteisoheptadecanoyl-CoA in the cytosol. 14-methyl-hexa-decanoyl-ACP[acyl-carrier-protein] transferase (EC 2.3.1.180), encoded by g.208433.CDS.199.
- 2-methylbutanoyl-CoA(4-) + acyl carrier protein <-> 2-methylbutanoyl-ACP,2-methylbutyryl-ACP + CoA in the cytosol. 2-methylbutanoyl-CoA[acyl-carrier-protein] transferase (EC 2.3.1.180), encoded by g.208433.CDS.199.
- 12-methyl-tetra-decanoyl-ACP + CoA <-> acyl carrier protein + fa4coa,Anteiso-C15:0 CoA Anteisopentadecanoyl-CoA in the cytosol. 12-methyl-tetra-decanoyl-ACP[acyl-carrier-protein] transferase (EC 2.3.1.180), encoded by g.208433.CDS.199.
- acyl carrier protein + isobutyryl-CoA(4-) <-> 2-methylpropionyl-ACP,isobutyryl-ACP + CoA in the cytosol. 2-methylpropionyl-CoA[acyl-carrier-protein] transferase (EC 2.3.1.180), encoded by g.208433.CDS.199.
- 14-methyl-pentadecanoyl-ACP + CoA <-> acyl carrier protein + fa6coa,Iso-C16:0 CoA Isohexadecanoyl-CoA in the cytosol. 14-methyl-pentadecanoyl-ACP[acyl-carrier-protein] transferase (EC 2.3.1.180), encoded by g.208433.CDS.199.
- 15-methyl-hexa-decanoyl-ACP + CoA <-> acyl carrier protein + fa11coa, Iso-C17:0 CoA Isoheptadecanoyl-CoA in the cytosol. 15-methyl-hexa-decanoyl-ACP[acyl-carrier-protein] transferase (EC 2.3.1.180), encoded by g.208433.CDS.199.
- 13-methyl-tetra-decanoyl-ACP + CoA <-> acyl carrier protein + fa3coa,Iso-C15:0 CoA Isopentadecanoyl-CoA in the cytosol. 13-methyl-tetra-decanoyl-ACP[acyl-carrier-protein] transferase (EC 2.3.1.180), encoded by g.208433.CDS.199.
- 12-methyl-tridecanoyl-ACP + CoA <-> acyl carrier protein + fa1coa,Iso-C14:0 CoA Isotetradecanoyl-CoA in the cytosol. 12-methyl-tridecanoyl-ACP[acyl-carrier-protein] transferase (EC 2.3.1.180), encoded by g.208433.CDS.199.
- acyl carrier protein + Isovaleryl-CoA <-> 3-methylbutanoyl-ACP,isovaleryl-ACP + CoA in the cytosol. 3-methylbutanoyl-CoA[acyl-carrier-protein] transferase (EC 2.3.1.180), encoded by g.208433.CDS.199.
- CoA + Palmitoyl-ACP (n-C16:0ACP) <-> acyl carrier protein + Palmitoyl-CoA (n-C16:0CoA) in the cytosol. hexadecanoyl-ACP[acyl-carrier-protein] transferase (EC 2.3.1.180), encoded by g.208433.CDS.199.
- CoA + Octadecanoyl-ACP (n-C18:0ACP) <-> acyl carrier protein + Stearoyl-CoA (n-C18:0CoA) in the cytosol. stearyl-ACP[acyl-carrier-protein] transferase (EC 2.3.1.180), encoded by g.208433.CDS.199.
- CoA + Myristoyl-ACP (n-C14:0ACP) <-> acyl carrier protein + Tetradecanoyl-CoA (n-C14:0CoA) in the cytosol. tetradecanoyl-ACP[acyl-carrier-protein] transferase (EC 2.3.1.180), encoded by g.208433.CDS.199.
- 1-tetradecanoyl-sn-glycerol 3-phosphate + Tetradecanoyl-CoA (n-C14:0CoA) -> CoA + 1,2-ditetradecanoyl-sn-glycerol 3-phosphate in the cytosol. myristoyl-1-acylglycerol-3-phosphate O-acyltransferase (EC 2.3.1.51), encoded by g.208433.CDS.21.
- CTP + H+ + 1,2-ditetradecanoyl-sn-glycerol 3-phosphate -> CDP-1,2-ditetradecanoylglycerol + Diphosphate in the cytosol. CDP-diacylglycerol synthetase (n-C14:0) (EC 2.7.7.41), encoded by g.208433.CDS.331.
- CDP-1,2-ditetradecanoylglycerol + Glycerol 3-phosphate -> CMP + H+ + Phosphatidylglycerophosphate (ditetradecanoyl, n-C14:0) in the cytosol. Phosphatidylglycerol synthase (n-C14:0) (EC 2.7.8.5), encoded by g.208433.CDS.539.
- H2O + Phosphatidylglycerophosphate (ditetradecanoyl, n-C14:0) -> Phosphatidylglycerol (ditetradecanoyl, n-C14:0) + phosphate in the cytosol. phosphatidylglycerol phosphate phosphatase (n-C14:0) (EC 3.1.3.27), encoded by g.208433.CDS.3113.
- 2 Phosphatidylglycerol (ditetradecanoyl, n-C14:0) <-> cardiolipin (tetratetradecanoyl, n-C14:0) + Glycerol in the cytosol. myristoyl-cardiolipin synthase (EC 2.7.8.-), encoded by g.208433.CDS.1530.
- 2 Phosphatidylglycerol (dihexadecanoyl, n-C16:0) <-> cardiolipin (tetrahexadecanoyl, n-C16:0) + Glycerol in the cytosol. palmitoyl-cardiolipin synthase (EC 2.7.8.-), encoded by g.208433.CDS.1530.
- 2 Phosphatidylglycerol (dioctadecanoyl, n-C18:0) <-> cardiolipin (tetraoctadecanoyl, n-C18:0) + Glycerol in the cytosol. stearoyl-cardiolipin synthase (EC 2.7.8.-), encoded by g.208433.CDS.1530.
- 2 Phosphatidylglycerol (12-methyl-tetradecanoyl, anteiso-C15) <-> cardiolipin (12-methyl-tetradecanoyl, anteiso-C15) + Glycerol in the cytosol. anteisopentadecanoyl-cardiolipin synthase (EC 2.7.8.-), encoded by g.208433.CDS.1530.
- 2 Phosphatidylglycerol (14-methyl-hexadecanoyl, anteiso-C17) <-> cardiolipin (14-methyl-hexadecanoyl, anteiso-C17) + Glycerol in the cytosol. anteisoheptadecanoyl-cardiolipin synthase (EC 2.7.8.-), encoded by g.208433.CDS.1530.
- 2 Phosphatidylglycerol (12-methyltridecanoyl, iso-C14) <-> cardiolipin (12-methyl-tridecanoyl, iso-C14) + Glycerol in the cytosol. isotetradecanoyl-cardiolipin synthase (EC 2.7.8.-), encoded by g.208433.CDS.1530.
- 2 Phosphatidylglycerol (13-methyltetradecanoyl, iso-C15) <-> cardiolipin (13-methyl-tetradecanoyl, iso-C15) + Glycerol in the cytosol. isopentadecanoyl-cardiolipin synthase (EC 2.7.8.-), encoded by g.208433.CDS.1530.
- 2 Phosphatidylglycerol (14-methylpentadecanoyl, iso-C16) <-> cardiolipin (14-methyl-pentadecanoyl, iso-C16) + Glycerol in the cytosol. isohexadecanoyl-cardiolipin synthase (EC 2.7.8.-), encoded by g.208433.CDS.1530.
- 2 Phosphatidylglycerol (15-methyl-hexadecanoyl, iso-C17) <-> cardiolipin (15-methyl-hexadecanoyl, iso-C17) + Glycerol in the cytosol. isoheptadecanoyl-cardiolipin synthase (EC 2.7.8.-), encoded by g.208433.CDS.1530.
- ATP + Glycerol -> ADP + Glycerol 3-phosphate + H+ in the cytosol. Glycerol Kinase (EC 2.7.1.30), encoded by g.208433.CDS.1160.
- Dodecanoyl-ACP (n-C12:0ACP) + Glycerol 3-phosphate -> 1-acyl-sn-glycerol 3-phosphate(2-) + acyl carrier protein in the cytosol. glycerol-3-phosphate acyltransferase (C12:0) (EC 2.3.1.15), encoded by g.208433.CDS.1125 and g.208433.CDS.1782.
- 1-acyl-sn-glycerol 3-phosphate(2-) + Dodecanoyl-ACP (n-C12:0ACP) -> acyl carrier protein + 1,2-didodecanoyl-sn-glycerol 3-phosphate in the cytosol. 1-tetradecanoyl-sn-glycerol 3-phosphate O-acyltransferase (n-C12:0) (EC 2.3.1.51), encoded by g.208433.CDS.21.
- CTP + H+ + 1,2-didodecanoyl-sn-glycerol 3-phosphate -> CDP-1,2-didodecanoylglycerol + Diphosphate in the cytosol. CDP-diacylglycerol synthetase (n-C12:0) (EC 2.7.7.41), encoded by g.208433.CDS.331.
- CDP-1,2-didodecanoylglycerol + Glycerol 3-phosphate -> CMP + H+ + Phosphatidylglycerophosphate (didodecanoyl, n-C12:0) in the cytosol. Phosphatidylglycerol synthase (n-C12:0) (EC 2.7.8.5), encoded by g.208433.CDS.539.
- H2O + Phosphatidylglycerophosphate (didodecanoyl, n-C12:0) -> Phosphatidylglycerol (didodecanoyl, n-C12:0) + phosphate in the cytosol. phosphatidylglycerol phosphate phosphatase (n-C14:0) (EC 3.1.3.27), encoded by g.208433.CDS.3113.
- 1-acyl-sn-glycerol 3-phosphate(2-) + H2O -> laurate + Glycerol 3-phosphate + H+ in the cytosol. Lysophospholipase L1 (2-acylglycerophosphotidate, n-C12:0) (EC 3.1.1.5), encoded by g.208433.CDS.1119 or g.208433.CDS.2027.
- Glycerol 3-phosphate + Myristoyl-ACP (n-C14:0ACP) -> 1-tetradecanoyl-sn-glycerol 3-phosphate + acyl carrier protein in the cytosol. glycerol-3-phosphate acyltransferase (C14:0) (EC 2.3.1.15), encoded by g.208433.CDS.1125 and g.208433.CDS.1782.
- 1-tetradecanoyl-sn-glycerol 3-phosphate + Myristoyl-ACP (n-C14:0ACP) -> acyl carrier protein + 1,2-ditetradecanoyl-sn-glycerol 3-phosphate in the cytosol. 1-tetradecanoyl-sn-glycerol 3-phosphate O-acyltransferase (n-C14:0) (EC 2.3.1.51), encoded by g.208433.CDS.21.
- 1-tetradecanoyl-sn-glycerol 3-phosphate + H2O -> Glycerol 3-phosphate + H+ + tetradecanoate (n-C14:0) in the cytosol. Lysophospholipase L1 (2-acylglycerophosphotidate, n-C14:0) (EC 3.1.1.5), encoded by g.208433.CDS.1119 or g.208433.CDS.2027.
- Glycerol 3-phosphate + cis-tetradec-7-enoyl-[acyl-carrier protein] (n-C14:1) -> 1-tetradec-7-enoyl-sn-glycerol 3-phosphate + acyl carrier protein in the cytosol. glycerol-3-phosphate acyltransferase (C14:1) (EC 2.3.1.15), encoded by g.208433.CDS.1125 and g.208433.CDS.1782.
- 1-tetradec-7-enoyl-sn-glycerol 3-phosphate + cis-tetradec-7-enoyl-[acyl-carrier protein] (n-C14:1) -> acyl carrier protein + 1,2-ditetradec-7-enoyl-sn-glycerol 3-phosphate in the cytosol. 1-tetradec-7-enoyl-sn-glycerol 3-phosphate O-acyltransferase (n-C14:1) (EC 2.3.1.51), encoded by g.208433.CDS.21.
- CTP + H+ + 1,2-ditetradec-7-enoyl-sn-glycerol 3-phosphate -> CDP-1,2-ditetradec-7-enoylglycerol + Diphosphate in the cytosol. CDP-diacylglycerol synthetase (n-C14:1) (EC 2.7.7.41), encoded by g.208433.CDS.331.
- CDP-1,2-ditetradec-7-enoylglycerol + Glycerol 3-phosphate -> CMP + H+ + Phosphatidylglycerophosphate (ditetradec-7-enoyl, n-C14:1) in the cytosol. Phosphatidylglycerol synthase (n-C14:1) (EC 2.7.8.5), encoded by g.208433.CDS.539.
- H2O + Phosphatidylglycerophosphate (ditetradec-7-enoyl, n-C14:1) -> Phosphatidylglycerol (ditetradec-7-enoyl, n-C14:1) + phosphate in the cytosol. phosphatidylglycerol phosphate phosphatase (n-C14:1) (EC 3.1.3.27), encoded by g.208433.CDS.3113.
- 1-tetradec-7-enoyl-sn-glycerol 3-phosphate + H2O -> Glycerol 3-phosphate + H+ + tetradecenoate (n-C14:1) in the cytosol. Lysophospholipase L1 (2-acylglycerophosphotidate, n-C14:1) (EC 3.1.1.5), encoded by g.208433.CDS.1119 or g.208433.CDS.2027.
- Glycerol 3-phosphate + Palmitoyl-ACP (n-C16:0ACP) -> 1-hexadecanoyl-sn-glycerol 3-phosphate + acyl carrier protein in the cytosol. glycerol-3-phosphate acyltransferase (C16:0) (EC 2.3.1.15), encoded by g.208433.CDS.1125 and g.208433.CDS.1782.
- 1-hexadecanoyl-sn-glycerol 3-phosphate + Palmitoyl-CoA (n-C16:0CoA) -> CoA + 1,2-dihexadecanoyl-sn-glycerol 3-phosphate in the cytosol. palmitoyl-1-acylglycerol-3-phosphate O-acyltransferase (EC 2.3.1.51), encoded by g.208433.CDS.21.
- CTP + H+ + 1,2-dihexadecanoyl-sn-glycerol 3-phosphate -> CDP-1,2-dihexadecanoylglycerol + Diphosphate in the cytosol. CDP-diacylglycerol synthetase (n-C16:0) (EC 2.7.7.41), encoded by g.208433.CDS.331.
- CDP-1,2-dihexadecanoylglycerol + Glycerol 3-phosphate -> CMP + H+ + Phosphatidylglycerophosphate (dihexadecanoyl, n-C16:0) in the cytosol. Phosphatidylglycerol synthase (n-C16:0) (EC 2.7.8.5), encoded by g.208433.CDS.539.
- H2O + Phosphatidylglycerophosphate (dihexadecanoyl, n-C16:0) -> Phosphatidylglycerol (dihexadecanoyl, n-C16:0) + phosphate in the cytosol. phosphatidylglycerol phosphate phosphatase (n-C16:0) (EC 3.1.3.27), encoded by g.208433.CDS.3113.
- 1-hexadecanoyl-sn-glycerol 3-phosphate + Palmitoyl-ACP (n-C16:0ACP) -> acyl carrier protein + 1,2-dihexadecanoyl-sn-glycerol 3-phosphate in the cytosol. 1-hexadecanoyl-sn-glycerol 3-phosphate O-acyltransferase (n-C16:0) (EC 2.3.1.51), encoded by g.208433.CDS.21.
- 1-hexadecanoyl-sn-glycerol 3-phosphate + H2O -> Glycerol 3-phosphate + H+ + Hexadecanoate (n-C16:0) in the cytosol. Lysophospholipase L1 (2-acylglycerophosphotidate, n-C16:0) (EC 3.1.1.5), encoded by g.208433.CDS.1119 or g.208433.CDS.2027.
- Glycerol 3-phosphate + cis-hexadec-9-enoyl-[acyl-carrier protein] (n-C16:1) -> 1-hexadec-9-enoyl-sn-glycerol 3-phosphate + acyl carrier protein in the cytosol. glycerol-3-phosphate acyltransferase (C16:1) (EC 2.3.1.15), encoded by g.208433.CDS.1125 and g.208433.CDS.1782.
- 1-hexadec-9-enoyl-sn-glycerol 3-phosphate + cis-hexadec-9-enoyl-[acyl-carrier protein] (n-C16:1) -> acyl carrier protein + 1,2-dihexadec-9-enoyl-sn-glycerol 3-phosphate in the cytosol. 1-hexadec-7-enoyl-sn-glycerol 3-phosphate O-acyltransferase (n-C16:1) (EC 2.3.1.51), encoded by g.208433.CDS.21.
- CTP + H+ + 1,2-dihexadec-9-enoyl-sn-glycerol 3-phosphate -> CDP-1,2-dihexadec-9-enoylglycerol + Diphosphate in the cytosol. CDP-diacylglycerol synthetase (n-C16:1) (EC 2.7.7.41), encoded by g.208433.CDS.331.
- CDP-1,2-dihexadec-9-enoylglycerol + Glycerol 3-phosphate -> CMP + H+ + Phosphatidylglycerophosphate (dihexadec-9-enoyl, n-C16:1) in the cytosol. Phosphatidylglycerol synthase (n-C16:1) (EC 2.7.8.5), encoded by g.208433.CDS.539.
- H2O + Phosphatidylglycerophosphate (dihexadec-9-enoyl, n-C16:1) -> Phosphatidylglycerol (dihexadec-9-enoyl, n-C16:1) + phosphate in the cytosol. phosphatidylglycerol phosphate phosphatase (n-C16:1) (EC 3.1.3.27), encoded by g.208433.CDS.3113.
- 1-hexadec-9-enoyl-sn-glycerol 3-phosphate + H2O -> Glycerol 3-phosphate + H+ + Hexadecenoate (n-C16:1) in the cytosol. Lysophospholipase L1 (2-acylglycerophosphotidate, n-C16:1) (EC 3.1.1.5), encoded by g.208433.CDS.1119 or g.208433.CDS.2027.
- Glycerol 3-phosphate + Octadecanoyl-ACP (n-C18:0ACP) -> 1-octadecanoyl-sn-glycerol 3-phosphate + acyl carrier protein in the cytosol. glycerol-3-phosphate acyltransferase (C18:0) (EC 2.3.1.15), encoded by g.208433.CDS.1125 and g.208433.CDS.1782.
- 1-octadecanoyl-sn-glycerol 3-phosphate + Stearoyl-CoA (n-C18:0CoA) -> CoA + 1,2-dioctadecanoyl-sn-glycerol 3-phosphate in the cytosol. stearoyl-1-acylglycerol-3-phosphate O-acyltransferase (EC 2.3.1.51), encoded by g.208433.CDS.21.
- CTP + H+ + 1,2-dioctadecanoyl-sn-glycerol 3-phosphate -> CDP-1,2-dioctadecanoylglycerol + Diphosphate in the cytosol. CDP-diacylglycerol synthetase (n-C18:0) (EC 2.7.7.41), encoded by g.208433.CDS.331.
- CDP-1,2-dioctadecanoylglycerol + Glycerol 3-phosphate -> CMP + H+ + Phosphatidylglycerophosphate (dioctadecanoyl, n-C18:0) in the cytosol. Phosphatidylglycerol synthase (n-C18:0) (EC 2.7.8.5), encoded by g.208433.CDS.539.
- H2O + Phosphatidylglycerophosphate (dioctadecanoyl, n-C18:0) -> Phosphatidylglycerol (dioctadecanoyl, n-C18:0) + phosphate in the cytosol. phosphatidylglycerol phosphate phosphatase (n-C18:0) (EC 3.1.3.27), encoded by g.208433.CDS.3113.
- CDP-1,2-dioctadecanoylglycerol + L-serine -> CMP + H+ + phosphatidylserine (dioctadecanoyl, n-C18:0) in the cytosol. Phosphatidylserine syntase (n-C18:0) (EC 2.7.8.8), no gene assigned.
- H+ + phosphatidylserine (dioctadecanoyl, n-C18:0) -> CO2 + phosphatidylethanolamine (dioctadecanoyl, n-C18:0) in the cytosol. Phosphatidylserine decarboxylase (n-C18:0) (EC 4.1.1.65), no gene assigned.
- 1-octadecanoyl-sn-glycerol 3-phosphate + Octadecanoyl-ACP (n-C18:0ACP) -> acyl carrier protein + 1,2-dioctadecanoyl-sn-glycerol 3-phosphate in the cytosol. 1-octadecanoyl-sn-glycerol 3-phosphate O-acyltransferase (n-C18:0) (EC 2.3.1.51), encoded by g.208433.CDS.21.
- 1-octadecanoyl-sn-glycerol 3-phosphate + H2O -> Glycerol 3-phosphate + H+ + octadecanoate (n-C18:0) in the cytosol. Lysophospholipase L1 (2-acylglycerophosphotidate, n-C18:0) (EC 3.1.1.5), encoded by g.208433.CDS.1119 or g.208433.CDS.2027.
- Glycerol 3-phosphate + cis-octadec-11-enoyl-[acyl-carrier protein] (n-C18:1) -> 1-octadec-11-enoyl-sn-glycerol 3-phosphate + acyl carrier protein in the cytosol. glycerol-3-phosphate acyltransferase (C18:1) (EC 2.3.1.15), encoded by g.208433.CDS.1125 and g.208433.CDS.1782.
- 1-octadec-11-enoyl-sn-glycerol 3-phosphate + cis-octadec-11-enoyl-[acyl-carrier protein] (n-C18:1) -> acyl carrier protein + 1,2-dioctadec-11-enoyl-sn-glycerol 3-phosphate in the cytosol. 1-octadec-7-enoyl-sn-glycerol 3-phosphate O-acyltransferase (n-C18:1) (EC 2.3.1.51), encoded by g.208433.CDS.21.
- CTP + H+ + 1,2-dioctadec-11-enoyl-sn-glycerol 3-phosphate -> CDP-1,2-dioctadec-11-enoylglycerol + Diphosphate in the cytosol. CDP-diacylglycerol synthetase (n-C18:1) (EC 2.7.7.41), encoded by g.208433.CDS.331.
- CDP-1,2-dioctadec-11-enoylglycerol + Glycerol 3-phosphate -> CMP + H+ + Phosphatidylglycerophosphate (dioctadec-11-enoyl, n-C18:1) in the cytosol. Phosphatidylglycerol synthase (n-C18:1) (EC 2.7.8.5), encoded by g.208433.CDS.539.
- H2O + Phosphatidylglycerophosphate (dioctadec-11-enoyl, n-C18:1) -> Phosphatidylglycerol (dioctadec-11-enoyl, n-C18:1) + phosphate in the cytosol. phosphatidylglycerol phosphate phosphatase (n-C18:1) (EC 3.1.3.27), encoded by g.208433.CDS.3113.
- 1-octadec-11-enoyl-sn-glycerol 3-phosphate + H2O -> Glycerol 3-phosphate + H+ + octadecenoate (n-C18:1) in the cytosol. Lysophospholipase L1 (2-acylglycerophosphotidate, n-C18:1) (EC 3.1.1.5), encoded by g.208433.CDS.1119 or g.208433.CDS.2027.
- fa4coa,Anteiso-C15:0 CoA Anteisopentadecanoyl-CoA + Glycerol 3-phosphate + H+ -> 1-anteisopentadecanoyl-sn-glycerol 3-phosphate (12-methyl-tetradecanoyl, anteiso-C15) + CoA in the cytosol. anteisopentadecanoyl-glycerol-3-phosphate O-acyltransferase (EC 2.3.1.15), encoded by g.208433.CDS.1125 and g.208433.CDS.1782.
- 1-anteisopentadecanoyl-sn-glycerol 3-phosphate (12-methyl-tetradecanoyl, anteiso-C15) + fa4coa,Anteiso-C15:0 CoA Anteisopentadecanoyl-CoA -> CoA + H+ + 1,2-dianteisopentadecanoyl-sn-glycerol 3-phosphate (12-methyl-tetradecanoyl, anteiso-C15) in the cytosol. anteisopentadecanoyl-1-acylglycerol-3-phosphate O-acyltransferase (EC 2.3.1.51), encoded by g.208433.CDS.21.
- CTP + H+ + 1,2-dianteisopentadecanoyl-sn-glycerol 3-phosphate (12-methyl-tetradecanoyl, anteiso-C15) -> CDP-1,2-dianteisopentadecanoylglycerol (12-methyl-tetradecanoyl, anteiso-C15) + Diphosphate in the cytosol. anteisopentadecanoyl-phosphatidate cytidylyltransferase (EC 2.7.7.41), encoded by g.208433.CDS.331.
- CDP-1,2-dianteisopentadecanoylglycerol (12-methyl-tetradecanoyl, anteiso-C15) + Glycerol 3-phosphate -> CMP + H+ + Phosphatidylglycerophosphate (12-methyl-tetradecanoyl, anteiso-C15) in the cytosol. anteisopentadecanoyl-CDPdiacylglycerolsn-glycerol-3-phosphate 3-phosphatidyltransferase (EC 2.7.8.5), encoded by g.208433.CDS.539.
- H2O + Phosphatidylglycerophosphate (12-methyl-tetradecanoyl, anteiso-C15) -> Phosphatidylglycerol (12-methyl-tetradecanoyl, anteiso-C15) + phosphate in the cytosol. anteisopentadecanoyl-Phosphatidylglycerophosphate phosphohydrolase (EC 3.1.3.27), encoded by g.208433.CDS.3113.
- fa12coa,Anteiso-C17:0 CoA Anteisoheptadecanoyl-CoA + Glycerol 3-phosphate -> 1-anteisoheptadecanoyl-sn-glycerol 3-phosphate (14-methyl-hexadecanoyl, anteiso-C17) + CoA in the cytosol. anteisoheptadecanoyl-glycerol-3-phosphate O-acyltransferase (EC 2.3.1.15), encoded by g.208433.CDS.1125 and g.208433.CDS.1782.
- 1-anteisoheptadecanoyl-sn-glycerol 3-phosphate (14-methyl-hexadecanoyl, anteiso-C17) + fa12coa,Anteiso-C17:0 CoA Anteisoheptadecanoyl-CoA -> CoA + 1,2-dianteisoheptadecanoyl-sn-glycerol 3-phosphate (14-methyl-hexadecanoyl, anteiso-C17) in the cytosol. anteisoheptadecanoyl-1-acylglycerol-3-phosphate O-acyltransferase (EC 2.3.1.51), encoded by g.208433.CDS.21.
- CTP + H+ + 1,2-dianteisoheptadecanoyl-sn-glycerol 3-phosphate (14-methyl-hexadecanoyl, anteiso-C17) -> CDP-1,2-dianteisoheptadecanoylglycerol (14-methyl-hexadecanoyl, anteiso-C17) + Diphosphate in the cytosol. anteisoheptadecanoyl-phosphatidate cytidylyltransferase (EC 2.7.7.41), encoded by g.208433.CDS.331.
- CDP-1,2-dianteisoheptadecanoylglycerol (14-methyl-hexadecanoyl, anteiso-C17) + Glycerol 3-phosphate -> CMP + H+ + Phosphatidylglycerophosphate (14-methyl-hexadecanoyl, anteiso-C17) in the cytosol. anteisoheptadecanoyl-CDPdiacylglycerolsn-glycerol-3-phosphate 3-phosphatidyltransferase (EC 2.7.8.5), encoded by g.208433.CDS.539.
- H2O + Phosphatidylglycerophosphate (14-methyl-hexadecanoyl, anteiso-C17) -> Phosphatidylglycerol (14-methyl-hexadecanoyl, anteiso-C17) + phosphate in the cytosol. anteisoheptadecanoyl-Phosphatidylglycerophosphate phosphohydrolase (EC 3.1.3.27), encoded by g.208433.CDS.3113.
- CDP-1,2-dianteisoheptadecanoylglycerol (14-methyl-hexadecanoyl, anteiso-C17) + L-serine -> CMP + H+ + Phosphatidylserine (14-methyl-hexadecanoyl, anteiso-C17) in the cytosol. anteisoheptadecanoyl-CDPdiacylglycerol-serine O-phosphatidyltransferase (EC 2.7.8.8), no gene assigned.
- H+ + Phosphatidylserine (14-methyl-hexadecanoyl, anteiso-C17) -> CO2 + Phosphatidylethanolamine (14-methyl-hexadecanoyl, anteiso-C17) in the cytosol. anteisoheptadecanoyl-phosphatidylserine decarboxylase (EC 4.1.1.65), no gene assigned.
- H2O + 1,2-dianteisoheptadecanoyl-sn-glycerol 3-phosphate (14-methyl-hexadecanoyl, anteiso-C17) -> 1,2-Dianteisoheptadecanoyl-sn-glycerol + phosphate in the cytosol. anteisoheptadecanoyl-phosphatidic acid phosphatase (EC 3.1.3.4), no gene assigned.
- 1,2-Dianteisoheptadecanoyl-sn-glycerol + UDPglucose <-> H+ + Monoglucosyl-1,2 dianteisoheptadecanoylglycerol + UDP in the cytosol. anteisoheptadecanoyl-UDP-glucosyltransferase (monoglucosyl), no gene assigned.
- Monoglucosyl-1,2 dianteisoheptadecanoylglycerol + UDPglucose <-> Diglucosyl-1,2 dianteisoheptadecanoylglycerol + H+ + UDP in the cytosol. anteisoheptadecanoyl-UDP-glucosyltransferase (diglucosyl), no gene assigned.
- Glycerol 3-phosphate + H+ + fa1coa,Iso-C14:0 CoA Isotetradecanoyl-CoA -> 1-isotetradecanoyl-sn-glycerol 3-phosphate (12-methyl-tridecanoyl, iso-C14) + CoA in the cytosol. isotetradecanoyl-glycerol-3-phosphate O-acyltransferase (EC 2.3.1.15), encoded by g.208433.CDS.1125 and g.208433.CDS.1782.
- 1-isotetradecanoyl-sn-glycerol 3-phosphate (12-methyl-tridecanoyl, iso-C14) + fa1coa,Iso-C14:0 CoA Isotetradecanoyl-CoA -> CoA + H+ + 1,2-diisotetradecanoyl-sn-glycerol 3-phosphate (12-methyl-tridecanoyl, iso-C14) in the cytosol. isotetradecanoyl-1-acylglycerol-3-phosphate O-acyltransferase (EC 2.3.1.51), encoded by g.208433.CDS.21.
- CTP + H+ + 1,2-diisotetradecanoyl-sn-glycerol 3-phosphate (12-methyl-tridecanoyl, iso-C14) -> CDP-1,2-diisotetradecanoylglycerol (12-methyl-tridecanoyl, iso-C14) + Diphosphate in the cytosol. isotetradecanoyl-phosphatidate cytidylyltransferase (EC 2.7.7.41), encoded by g.208433.CDS.331.
- CDP-1,2-diisotetradecanoylglycerol (12-methyl-tridecanoyl, iso-C14) + Glycerol 3-phosphate -> CMP + H+ + Phosphatidylglycerophosphate (12-methyltridecanoyl, iso-C14) in the cytosol. isotetradecanoyl-CDPdiacylglycerolsn-glycerol-3-phosphate 3-phosphatidyltransferase (EC 2.7.8.5), encoded by g.208433.CDS.539.
- H2O + Phosphatidylglycerophosphate (12-methyltridecanoyl, iso-C14) -> Phosphatidylglycerol (12-methyltridecanoyl, iso-C14) + phosphate in the cytosol. isotetradecanoyl-Phosphatidylglycerophosphate phosphohydrolase (EC 3.1.3.27), encoded by g.208433.CDS.3113.
- Glycerol 3-phosphate + H+ + fa3coa,Iso-C15:0 CoA Isopentadecanoyl-CoA -> 1-isopentadecanoyl-sn-glycerol 3-phosphate (13-methyl-tetradecanoyl, iso-C15) + CoA in the cytosol. isopentadecanoyl-glycerol-3-phosphate O-acyltransferase (EC 2.3.1.15), encoded by g.208433.CDS.1125 and g.208433.CDS.1782.
- 1-isopentadecanoyl-sn-glycerol 3-phosphate (13-methyl-tetradecanoyl, iso-C15) + fa3coa,Iso-C15:0 CoA Isopentadecanoyl-CoA -> CoA + H+ + 1,2-diisopentadecanoyl-sn-glycerol 3-phosphate (13-methyl-tetradecanoyl, iso-C15) in the cytosol. isopentadecanoyl-1-acylglycerol-3-phosphate O-acyltransferase (EC 2.3.1.51), encoded by g.208433.CDS.21.
- CTP + H+ + 1,2-diisopentadecanoyl-sn-glycerol 3-phosphate (13-methyl-tetradecanoyl, iso-C15) -> CDP-1,2-diisopentadecanoylglycerol (13-methyl-tetradecanoyl, iso-C15) + Diphosphate in the cytosol. isopentadecanoyl-phosphatidate cytidylyltransferase (EC 2.7.7.41), encoded by g.208433.CDS.331.
- CDP-1,2-diisopentadecanoylglycerol (13-methyl-tetradecanoyl, iso-C15) + Glycerol 3-phosphate -> CMP + H+ + Phosphatidylglycerophosphate (13-methyltetradecanoyl, iso-C15) in the cytosol. isopentadecanoyl-CDPdiacylglycerolsn-glycerol-3-phosphate 3-phosphatidyltransferase (EC 2.7.8.5), encoded by g.208433.CDS.539.
- H2O + Phosphatidylglycerophosphate (13-methyltetradecanoyl, iso-C15) -> Phosphatidylglycerol (13-methyltetradecanoyl, iso-C15) + phosphate in the cytosol. isopentadecanoyl-Phosphatidylglycerophosphate phosphohydrolase (EC 3.1.3.27), encoded by g.208433.CDS.3113.
- Glycerol 3-phosphate + H+ + fa6coa,Iso-C16:0 CoA Isohexadecanoyl-CoA -> 1-isohexadecanoyl-sn-glycerol 3-phosphate (14-methyl-pentadecanoyl, iso-C16) + CoA in the cytosol. isohexadecanoyl-glycerol-3-phosphate O-acyltransferase (EC 2.3.1.15), encoded by g.208433.CDS.1125 and g.208433.CDS.1782.
- 1-isohexadecanoyl-sn-glycerol 3-phosphate (14-methyl-pentadecanoyl, iso-C16) + fa6coa,Iso-C16:0 CoA Isohexadecanoyl-CoA -> CoA + H+ + 1,2-diisohexadecanoyl-sn-glycerol 3-phosphate (14-methyl-pentadecanoyl, iso-C16) in the cytosol. isohexadecanoyl-1-acylglycerol-3-phosphate O-acyltransferase (EC 2.3.1.51), encoded by g.208433.CDS.21.
- CTP + H+ + 1,2-diisohexadecanoyl-sn-glycerol 3-phosphate (14-methyl-pentadecanoyl, iso-C16) -> CDP-1,2-diisohexadecanoylglycerol (14-methyl-pentadecanoyl, iso-C16) + Diphosphate in the cytosol. isohexadecanoyl-phosphatidate cytidylyltransferase (EC 2.7.7.41), encoded by g.208433.CDS.331.
- CDP-1,2-diisohexadecanoylglycerol (14-methyl-pentadecanoyl, iso-C16) + Glycerol 3-phosphate -> CMP + H+ + Phosphatidylglycerophosphate (14-methylpentadecanoyl, iso-C16) in the cytosol. isohexadecanoyl-CDPdiacylglycerolsn-glycerol-3-phosphate 3-phosphatidyltransferase (EC 2.7.8.5), encoded by g.208433.CDS.539.
- H2O + Phosphatidylglycerophosphate (14-methylpentadecanoyl, iso-C16) -> Phosphatidylglycerol (14-methylpentadecanoyl, iso-C16) + phosphate in the cytosol. isohexadecanoyl-Phosphatidylglycerophosphate phosphohydrolase (EC 3.1.3.27), encoded by g.208433.CDS.3113.
- Glycerol 3-phosphate + fa11coa, Iso-C17:0 CoA Isoheptadecanoyl-CoA -> 1-isoheptadecanoyl-sn-glycerol 3-phosphate (15-methyl-hexadecanoyl, iso-C17) + CoA in the cytosol. isoheptadecanoyl-glycerol-3-phosphate O-acyltransferase (EC 2.3.1.15), encoded by g.208433.CDS.1125 and g.208433.CDS.1782.
- 1-isoheptadecanoyl-sn-glycerol 3-phosphate (15-methyl-hexadecanoyl, iso-C17) + fa11coa, Iso-C17:0 CoA Isoheptadecanoyl-CoA -> CoA + 1,2-diisoheptadecanoyl-sn-glycerol 3-phosphate (15-methyl-hexadecanoyl, iso-C17) in the cytosol. isoheptadecanoyl-1-acylglycerol-3-phosphate O-acyltransferase (EC 2.3.1.51), encoded by g.208433.CDS.21.
- CTP + H+ + 1,2-diisoheptadecanoyl-sn-glycerol 3-phosphate (15-methyl-hexadecanoyl, iso-C17) -> CDP-1,2-diisoheptadecanoylglycerol (15-methyl-hexadecanoyl, iso-C17) + Diphosphate in the cytosol. isoheptadecanoyl-phosphatidate cytidylyltransferase (EC 2.7.7.41), encoded by g.208433.CDS.331.
- CDP-1,2-diisoheptadecanoylglycerol (15-methyl-hexadecanoyl, iso-C17) + Glycerol 3-phosphate -> CMP + H+ + Phosphatidylglycerophosphate (15-methyl-hexadecanoyl, iso-C17) in the cytosol. isoheptadecanoyl-CDPdiacylglycerolsn-glycerol-3-phosphate 3-phosphatidyltransferase (EC 2.7.8.5), encoded by g.208433.CDS.539.
- H2O + Phosphatidylglycerophosphate (15-methyl-hexadecanoyl, iso-C17) -> Phosphatidylglycerol (15-methyl-hexadecanoyl, iso-C17) + phosphate in the cytosol. isoheptadecanoyl-Phosphatidylglycerophosphate phosphohydrolase (EC 3.1.3.27), encoded by g.208433.CDS.3113.
- CDP-1,2-diisoheptadecanoylglycerol (15-methyl-hexadecanoyl, iso-C17) + L-serine -> CMP + H+ + Phosphatidylserine (15-methyl-hexadecanoyl, iso-C17) in the cytosol. isoheptadecanoyl-CDPdiacylglycerol-serine O-phosphatidyltransferase (EC 2.7.8.8), no gene assigned.
- H+ + Phosphatidylserine (15-methyl-hexadecanoyl, iso-C17) -> CO2 + Phosphatidylethanolamine (15-methyl-hexadecanoyl, iso-C17) in the cytosol. isoheptadecanoyl-phosphatidylserine decarboxylase (EC 4.1.1.65), no gene assigned.
- H2O + 1,2-diisoheptadecanoyl-sn-glycerol 3-phosphate (15-methyl-hexadecanoyl, iso-C17) -> 1,2-Diisoheptadecanoyl-sn-glycerol + phosphate in the cytosol. isoheptadecanoyl-phosphatidic acid phosphatase (EC 3.1.3.4), no gene assigned.
- CTP + Glycerol 3-phosphate + H+ -> CDPglycerol + Diphosphate in the cytosol. glycerol-3-phosphate cytidylyltransferase (EC 2.7.7.39), no gene assigned.
- Glycerol 3-phosphate + NAD+ <-> Dihydroxyacetone phosphate + H+ + NADH in the cytosol. Glycerol-3-Phosphate Dehydrogenase (NAD) (EC 1.1.1.94), encoded by g.208433.CDS.1198.
- Dihydroxyacetone phosphate + H2O -> glycerone + phosphate in the cytosol. Alkaline Phosphatase (EC 3.1.3.1), encoded by g.208433.CDS.2662.
- Glycerol 3-phosphate + NADP+ -> Dihydroxyacetone phosphate + H+ + NADPH in the cytosol. glycerol-3-phosphate dehydrogenase (NADP) (EC 1.1.1.94), encoded by g.208433.CDS.1198.
- sn-Glycero-3-phosphocholine + H2O -> Choline + Glycerol 3-phosphate + H+ in the cytosol. Glycerophosphodiester Phosphodiesterase (Glycerophosphocholine) (EC 3.1.4.2, 3.1.4.46), encoded by g.208433.CDS.2651 or g.208433.CDS.2554.
- 1-Acyl-sn-glycero-3-phosphoethanolamine (n-C12:0) + H2O -> laurate + sn-Glycero-3-phosphoethanolamine + H+ in the cytosol. Lysophospholipase L1 (2-acylglycerophosphoethanolamine, n-C12:0) (EC 3.1.1.5), encoded by g.208433.CDS.1119 or g.208433.CDS.2027.
- sn-Glycero-3-phosphoethanolamine + H2O -> Ethanolamine + Glycerol 3-phosphate + H+ in the cytosol. Glycerophosphodiester phosphodiesterase (Glycerophosphoethanolamine) (EC 3.1.4.46), encoded by g.208433.CDS.2651 or g.208433.CDS.2554.
- 1-Acyl-sn-glycero-3-phosphoethanolamine (n-C14:0) + H2O -> sn-Glycero-3-phosphoethanolamine + H+ + tetradecanoate (n-C14:0) in the cytosol. Lysophospholipase L1 (2-acylglycerophosphoethanolamine, n-C14:0) (EC 3.1.1.5), encoded by g.208433.CDS.1119 or g.208433.CDS.2027.
- 1-Acyl-sn-glycero-3-phosphoethanolamine (n-C14:1) + H2O -> sn-Glycero-3-phosphoethanolamine + H+ + tetradecenoate (n-C14:1) in the cytosol. Lysophospholipase L1 (2-acylglycerophosphoethanolamine, n-C14:1) (EC 3.1.1.5), encoded by g.208433.CDS.1119 or g.208433.CDS.2027.
- 1-Acyl-sn-glycero-3-phosphoethanolamine (n-C16:0) + H2O -> sn-Glycero-3-phosphoethanolamine + H+ + Hexadecanoate (n-C16:0) in the cytosol. Lysophospholipase L1 (2-acylglycerophosphoethanolamine, n-C16:0) (EC 3.1.1.5), encoded by g.208433.CDS.1119 or g.208433.CDS.2027.
- 1-Acyl-sn-glycero-3-phosphoethanolamine (n-C16:1) + H2O -> sn-Glycero-3-phosphoethanolamine + H+ + Hexadecenoate (n-C16:1) in the cytosol. Lysophospholipase L1 (2-acylglycerophosphoethanolamine, n-C16:1) (EC 3.1.1.5), encoded by g.208433.CDS.1119 or g.208433.CDS.2027.
- 1-Acyl-sn-glycero-3-phosphoethanolamine (n-C18:0) + H2O -> sn-Glycero-3-phosphoethanolamine + H+ + octadecanoate (n-C18:0) in the cytosol. Lysophospholipase L1 (2-acylglycerophosphoethanolamine, n-C18:0) (EC 3.1.1.5), encoded by g.208433.CDS.1119 or g.208433.CDS.2027.
- 1-Acyl-sn-glycero-3-phosphoethanolamine (n-C18:1) + H2O -> sn-Glycero-3-phosphoethanolamine + H+ + octadecenoate (n-C18:1) in the cytosol. Lysophospholipase L1 (2-acylglycerophosphoethanolamine, n-C18:1) (EC 3.1.1.5), encoded by g.208433.CDS.1119 or g.208433.CDS.2027.
- 1-Acyl-sn-glycero-3-phosphoglycerol (n-C12:0) + H2O -> laurate + Glycerophosphoglycerol + H+ in the cytosol. Lysophospholipase L1 (2-acylglycerophosphoglycerol, n-C12:0) (EC 3.1.1.5), encoded by g.208433.CDS.1119 or g.208433.CDS.2027.
- Glycerophosphoglycerol + H2O -> Glycerol 3-phosphate + Glycerol + H+ in the cytosol. Glycerophosphodiester phosphodiesterase (Glycerophosphoglycerol) (EC 3.1.4.46), encoded by g.208433.CDS.2651 or g.208433.CDS.2554.
- 1-Acyl-sn-glycero-3-phosphoglycerol (n-C14:0) + H2O -> Glycerophosphoglycerol + H+ + tetradecanoate (n-C14:0) in the cytosol. Lysophospholipase L1 (2-acylglycerophosphoglycerol, n-C14:0) (EC 3.1.1.5), encoded by g.208433.CDS.1119 or g.208433.CDS.2027.
- 1-Acyl-sn-glycero-3-phosphoglycerol (n-C14:1) + H2O -> Glycerophosphoglycerol + H+ + tetradecenoate (n-C14:1) in the cytosol. Lysophospholipase L1 (2-acylglycerophosphoglycerol, n-C14:1) (EC 3.1.1.5), encoded by g.208433.CDS.1119 or g.208433.CDS.2027.
- 1-Acyl-sn-glycero-3-phosphoglycerol (n-C16:0) + H2O -> Glycerophosphoglycerol + H+ + Hexadecanoate (n-C16:0) in the cytosol. Lysophospholipase L1 (2-acylglycerophosphoglycerol, n-C16:0) (EC 3.1.1.5), encoded by g.208433.CDS.1119 or g.208433.CDS.2027.
- 1-Acyl-sn-glycero-3-phosphoglycerol (n-C16:1) + H2O -> Glycerophosphoglycerol + H+ + Hexadecenoate (n-C16:1) in the cytosol. Lysophospholipase L1 (2-acylglycerophosphoglycerol, n-C16:1) (EC 3.1.1.5), encoded by g.208433.CDS.1119 or g.208433.CDS.2027.
- 1-Acyl-sn-glycero-3-phosphoglycerol (n-C18:0) + H2O -> Glycerophosphoglycerol + H+ + octadecanoate (n-C18:0) in the cytosol. Lysophospholipase L1 (2-acylglycerophosphoglycerol, n-C18:0) (EC 3.1.1.5), encoded by g.208433.CDS.1119 or g.208433.CDS.2027.
- 1-Acyl-sn-glycero-3-phosphoglycerol (n-C18:1) + H2O -> Glycerophosphoglycerol + H+ + octadecenoate (n-C18:1) in the cytosol. Lysophospholipase L1 (2-acylglycerophosphoglycerol, n-C18:1) (EC 3.1.1.5), encoded by g.208433.CDS.1119 or g.208433.CDS.2027.
- 2-dodecanoyl-sn-glycerol 3-phosphate + H2O -> laurate + Glycerol 3-phosphate + 2 H+ in the cytosol. Lysophospholipase L2 (2-acylglycerophosphotidate, n-C12:0) (EC 3.1.1.5), encoded by g.208433.CDS.1119 or g.208433.CDS.2027.
- 2-tetradecanoyl-sn-glycerol 3-phosphate + H2O -> Glycerol 3-phosphate + 2 H+ + tetradecanoate (n-C14:0) in the cytosol. Lysophospholipase L2 (2-acylglycerophosphotidate, n-C14:0) (EC 3.1.1.5), encoded by g.208433.CDS.1119 or g.208433.CDS.2027.
- 2-tetradec-7-enoyl-sn-glycerol 3-phosphate + H2O -> Glycerol 3-phosphate + 2 H+ + tetradecenoate (n-C14:1) in the cytosol. Lysophospholipase L2 (2-acylglycerophosphotidate, n-C14:1) (EC 3.1.1.5), encoded by g.208433.CDS.1119 or g.208433.CDS.2027.
- 2-hexadecanoyl-sn-glycerol 3-phosphate + H2O -> Glycerol 3-phosphate + 2 H+ + Hexadecanoate (n-C16:0) in the cytosol. Lysophospholipase L2 (2-acylglycerophosphotidate, n-C16:0) (EC 3.1.1.5), encoded by g.208433.CDS.1119 or g.208433.CDS.2027.
- 2-hexadec-9-enoyl-sn-glycerol 3-phosphate + H2O -> Glycerol 3-phosphate + 2 H+ + Hexadecenoate (n-C16:1) in the cytosol. Lysophospholipase L2 (2-acylglycerophosphotidate, n-C16:1) (EC 3.1.1.5), encoded by g.208433.CDS.1119 or g.208433.CDS.2027.
- 2-octadecanoyl-sn-glycerol 3-phosphate + H2O -> Glycerol 3-phosphate + 2 H+ + octadecanoate (n-C18:0) in the cytosol. Lysophospholipase L2 (2-acylglycerophosphotidate, n-C18:0) (EC 3.1.1.5), encoded by g.208433.CDS.1119 or g.208433.CDS.2027.
- 2-octadec-11-enoyl-sn-glycerol 3-phosphate + H2O -> Glycerol 3-phosphate + 2 H+ + octadecenoate (n-C18:1) in the cytosol. Lysophospholipase L2 (2-acylglycerophosphotidate, n-C18:1) (EC 3.1.1.5), encoded by g.208433.CDS.1119 or g.208433.CDS.2027.
- 2-Acyl-sn-glycero-3-phosphoethanolamine (n-C12:0) + H2O -> laurate + sn-Glycero-3-phosphoethanolamine + H+ in the cytosol. Lysophospholipase L2 (2-acylglycerophosphoethanolamine, n-C12:0) (EC 3.1.1.5), encoded by g.208433.CDS.1119 or g.208433.CDS.2027.
- 2-Acyl-sn-glycero-3-phosphoethanolamine (n-C14:0) + H2O -> sn-Glycero-3-phosphoethanolamine + H+ + tetradecanoate (n-C14:0) in the cytosol. Lysophospholipase L2 (2-acylglycerophosphoethanolamine, n-C14:0) (EC 3.1.1.5), encoded by g.208433.CDS.1119 or g.208433.CDS.2027.
- 2-Acyl-sn-glycero-3-phosphoethanolamine (n-C14:1) + H2O -> sn-Glycero-3-phosphoethanolamine + H+ + tetradecenoate (n-C14:1) in the cytosol. Lysophospholipase L2 (2-acylglycerophosphoethanolamine, n-C14:1) (EC 3.1.1.5), encoded by g.208433.CDS.1119 or g.208433.CDS.2027.
- 2-Acyl-sn-glycero-3-phosphoethanolamine (n-C16:0) + H2O -> sn-Glycero-3-phosphoethanolamine + H+ + Hexadecanoate (n-C16:0) in the cytosol. Lysophospholipase L2 (2-acylglycerophosphoethanolamine, n-C16:0) (EC 3.1.1.5), encoded by g.208433.CDS.1119 or g.208433.CDS.2027.
- 2-Acyl-sn-glycero-3-phosphoethanolamine (n-C16:1) + H2O -> sn-Glycero-3-phosphoethanolamine + H+ + Hexadecenoate (n-C16:1) in the cytosol. Lysophospholipase L2 (2-acylglycerophosphoethanolamine, n-C16:1) (EC 3.1.1.5), encoded by g.208433.CDS.1119 or g.208433.CDS.2027.
- 2-Acyl-sn-glycero-3-phosphoethanolamine (n-C18:0) + H2O -> sn-Glycero-3-phosphoethanolamine + H+ + octadecanoate (n-C18:0) in the cytosol. Lysophospholipase L2 (2-acylglycerophosphoethanolamine, n-C18:0) (EC 3.1.1.5), encoded by g.208433.CDS.1119 or g.208433.CDS.2027.
- 2-Acyl-sn-glycero-3-phosphoethanolamine (n-C18:1) + H2O -> sn-Glycero-3-phosphoethanolamine + H+ + octadecenoate (n-C18:1) in the cytosol. Lysophospholipase L2 (2-acylglycerophosphoethanolamine, n-C18:1) (EC 3.1.1.5), encoded by g.208433.CDS.1119 or g.208433.CDS.2027.
- 2-Acyl-sn-glycero-3-phosphoglycerol (n-C12:0) + H2O -> laurate + Glycerophosphoglycerol + H+ in the cytosol. Lysophospholipase L2 (2-acylglycerophosphoglycerol, n-C12:0) (EC 3.1.1.5), encoded by g.208433.CDS.1119 or g.208433.CDS.2027.
- 2-Acyl-sn-glycero-3-phosphoglycerol (n-C14:0) + H2O -> Glycerophosphoglycerol + H+ + tetradecanoate (n-C14:0) in the cytosol. Lysophospholipase L2 (2-acylglycerophosphoglycerol, n-C14:0) (EC 3.1.1.5), encoded by g.208433.CDS.1119 or g.208433.CDS.2027.
- 2-Acyl-sn-glycero-3-phosphoglycerol (n-C14:1) + H2O -> Glycerophosphoglycerol + H+ + tetradecenoate (n-C14:1) in the cytosol. Lysophospholipase L2 (2-acylglycerophosphoglycerol, n-C14:1) (EC 3.1.1.5), encoded by g.208433.CDS.1119 or g.208433.CDS.2027.
- 2-Acyl-sn-glycero-3-phosphoglycerol (n-C16:0) + H2O -> Glycerophosphoglycerol + H+ + Hexadecanoate (n-C16:0) in the cytosol. Lysophospholipase L2 (2-acylglycerophosphoglycerol, n-C16:0) (EC 3.1.1.5), encoded by g.208433.CDS.1119 or g.208433.CDS.2027.
- 2-Acyl-sn-glycero-3-phosphoglycerol (n-C16:1) + H2O -> Glycerophosphoglycerol + H+ + Hexadecenoate (n-C16:1) in the cytosol. Lysophospholipase L2 (2-acylglycerophosphoglycerol, n-C16:1) (EC 3.1.1.5), encoded by g.208433.CDS.1119 or g.208433.CDS.2027.
- 2-Acyl-sn-glycero-3-phosphoglycerol (n-C18:0) + H2O -> Glycerophosphoglycerol + H+ + octadecanoate (n-C18:0) in the cytosol. Lysophospholipase L2 (2-acylglycerophosphoglycerol, n-C18:0) (EC 3.1.1.5), encoded by g.208433.CDS.1119 or g.208433.CDS.2027.
- 2-Acyl-sn-glycero-3-phosphoglycerol (n-C18:1) + H2O -> Glycerophosphoglycerol + H+ + octadecenoate (n-C18:1) in the cytosol. Lysophospholipase L2 (2-acylglycerophosphoglycerol, n-C18:1) (EC 3.1.1.5), encoded by g.208433.CDS.1119 or g.208433.CDS.2027.

Genes: g.208433.CDS.199, g.208433.CDS.21, g.208433.CDS.2662, g.208433.CDS.1530, g.208433.CDS.331, g.208433.CDS.1125, g.208433.CDS.1782, g.208433.CDS.1198, g.208433.CDS.1160, g.208433.CDS.2651, g.208433.CDS.2554, g.208433.CDS.1119, g.208433.CDS.2027, g.208433.CDS.3113, g.208433.CDS.539